KBase model GCF_000471965.1, a genome-scale metabolic model of Blattabacterium sp. (Nauphoeta cinerea): subsystems with one or two reactions
The model file names no subsystems; reactions are grouped by the subsystem or pathway that their identifiers have in BiGG, VMH, KEGG or MetaCyc, so a group may be only a fragment of its pathway.

1. diphosphate phosphohydrolase, EC 3.6.1.1
   H2O + PPi → 2 Phosphate + H+  (cytosol)
   Genes: K645_RS00055
Subsystem: (aminomethyl)phosphonate degradation

1. O3-acetyl-L-serine:thiosulfate 2-amino-2-carboxyethyltransferase (reducing, L-cysteine-forming), EC 2.5.1.47, 2.5.1.49
   H2S2O3 + O-Acetyl-L-serine + trdrd → Acetate + H+ + Sulfite + L-Cysteine + trdox  (cytosol)
   Genes: K645_RS01360
Subsystem: Cysteine Metabolism

1. H2Ot5
   H2O [cytosol] → H2O [extracellular space]
Subsystem: Transport, Vacuolar

1. dihydroorotic acid (menaquinone-8), EC 1.3.3.1
   S-Dihydroorotate + Menaquinone 8 → Orotate + Menaquinol 8  (cytosol)
   Genes: K645_RS02520
Subsystem: Purine and Pyrimidine Biosynthesis

1. D-Fructose-1,6-bisphosphate 1-phosphohydrolase, EC 3.1.3.11
   H2O + D-fructose-1,6-bisphosphate ⇌ Phosphate + D-fructose-6-phosphate  (cytosol)
   Genes: K645_RS02505
2. D-fructose-1,6-bisphosphate D-glyceraldehyde-3-phosphate-lyase (glycerone-phosphate-forming), EC 4.1.2.13
   D-fructose-1,6-bisphosphate ⇌ Glycerone-phosphate + Glyceraldehyde3-phosphate  (cytosol)
   Genes: K645_RS02340
Subsystem: Methane metabolism

1. NMN permease
   Nicotinamide ribonucleotide [extracellular space] ⇌ Nicotinamide ribonucleotide [cytosol]
   Genes: K645_RS01855
Subsystem: Transport, Outer Membrane Porin

1. glycerol transport in/out via diffusion reversible
   Glycerol [cytosol] ⇌ Glycerol [extracellular space]
   Genes: K645_RS02260
Subsystem: glycerol degradation I

1. Sedoheptulose 1,7-bisphosphate D-glyceraldehyde-3-phosphate-lyase, EC 4.1.2.-, 4.1.2.13
   Sedoheptulose 1,7-bisphosphate ⇌ Glycerone-phosphate + D-Erythrose4-phosphate  (cytosol)
   Genes: K645_RS02340
2. D-Fructose 6-phosphate:D-glyceraldehyde-3-phosphate glycolaldehyde transferase, EC 2.2.1.1
   D-fructose-6-phosphate + Glyceraldehyde3-phosphate ⇌ D-Xylulose5-phosphate + D-Erythrose4-phosphate  (cytosol)
   Genes: K645_RS01975 or K645_RS01970
Subsystem: Carbon fixation in photosynthetic organisms

1. Superoxide:superoxide oxidoreductase, EC 1.15.1.1
   2 H+ + 2 O2- → O2 + H2O2  (cytosol)
   Genes: K645_RS01420
Subsystem: superoxide radicals degradation

1. GTP 7,8-8,9-dihydrolase, EC 3.5.4.16
   H2O + GTP → Formate + H+ + 7,8-Dihydroneopterin 3'-triphosphate  (cytosol)
   Genes: K645_RS02805
2. 1,4-dihydroxy-2-naphthoate octaprenyltransferase, EC 2.5.1.74
   1-4-Dihydroxy-2-naphthoate + Farnesylfarnesylgeraniol → CO2 + PPi + 2-Demethylmenaquinol 8  (cytosol)
Subsystem: superpathway of chorismate metabolism

1. 6-Amino-2-oxohexanoate cyclation
   2-Oxo-6-aminocaproate → H2O + H+ + delta1-Piperideine-2-carboxylate  (cytosol)
Subsystem: Lysine degradation

1. fumarate reductase, EC 1.3.99.1
   Fumarate + Menaquinol 8 ⇌ Succinate + Menaquinone 8  (cytosol)
   Genes: K645_RS00765
2. fumarate reductase, EC 1.3.99.1
   Fumarate + 2-Demethylmenaquinol 8 ⇌ Succinate + 2-Demethylmenaquinone 8  (cytosol)
   Genes: K645_RS00765
Subsystem: Citric Acid Cycle

1. Farnesyl diphosphate:Isopentenyl diphosphate farnesyl cistransferase, EC 2.5.1.-
   Isopentenyldiphosphate + Farnesyldiphosphate → PPi + H+ + trans,trans,cis-Geranylgeranyl diphosphate  (cytosol)
   Genes: K645_RS00440
Subsystem: rubber biosynthesis

1. D-Fructose 1-phosphate D-glyceraldehyde-3-phosphate-lyase, EC 4.1.2.13
   D-fructose-1-phosphate ⇌ Glycerone-phosphate + D-Glyceraldehyde  (cytosol)
   Genes: K645_RS02340
2. D-Mannose 6-phosphate 1,6-phosphomutase, EC 5.4.2.8
   D-mannose-6-phosphate ⇌ D-Mannose1-phosphate  (cytosol)
   Genes: K645_RS00785
Subsystem: Fructose and mannose metabolism

1. L-cysteinylglycine dipeptidase, EC 3.4.11.1, 3.4.11.2, 3.4.11.23
   H2O + Cys-Gly ⇌ Glycine + L-Cysteine  (cytosol)
   Genes: K645_RS01150
2. glutathione gamma-glutamylaminopeptidase, EC 2.3.2.2, 3.4.19.13
   L-Glutamate + Cys-Gly → H2O + GSH  (cytosol)
Subsystem: Glutathione metabolism

1. F(1)-ATPase, EC 3.6.3.14, 7.1.2.2
   ADP [cytosol] + Phosphate [cytosol] + 4 H+ [extracellular space] ⇌ H2O [cytosol] + ATP [cytosol] + 3 H+ [cytosol]
   Genes: K645_RS00370 and K645_RS02765 and K645_RS02770 and K645_RS00375 and K645_RS02760
Subsystem: ATP biosynthesis

1. dihydronicotinamide adenine dinucleotide-coenzyme Q reductase, EC 1.6.5.2, 1.6.5.3, 1.6.5.9
   NADH + H+ + Ubiquinone-8 → NAD + Ubiquinol-8  (cytosol)
   Genes: K645_RS00960
2. fumarate reductase complex (i.e. FRD, involved in anaerobic respiration, repressed in aerobic respiration), EC 1.3.5.1, 1.3.99.1
   Succinate + Ubiquinone-8 ⇌ Fumarate + Ubiquinol-8  (cytosol)
   Genes: K645_RS00765
Subsystem: aerobic respiration I (cytochrome c)

1. manganese transport in via proton symport, EC 2.A.55.-.-
   Mn2+ [extracellular space] + H+ [extracellular space] → Mn2+ [cytosol] + H+ [cytosol]
   Genes: K645_RS01655
2. D-glucose transport via PEP:Pyr PTS
   D-Glucose [extracellular space] + Phosphoenolpyruvate [cytosol] → Pyruvate [cytosol] + D-glucose-6-phosphate [cytosol]
Subsystem: Transport, Inner Membrane

1. (S)-Malate:NADP+ oxidoreductase(oxaloacetate-decarboxylating), EC 1.1.1.40
   NADP + L-Malate → NADPH + CO2 + Pyruvate  (cytosol)
   Genes: K645_RS02010
2. phosphate:oxaloacetate carboxy-lyase (adding phosphate;phosphoenolpyruvate-forming), EC 4.1.1.31
   H2O + CO2 + Phosphoenolpyruvate → Phosphate + Oxaloacetate + H+  (cytosol)
Subsystem: Pyruvate metabolism

1. ATP:glycerol 3-phosphotransferase, EC 2.7.1.30
   ATP + Glycerol ⇌ ADP + H+ + Glycerol-3-phosphate  (cytosol)
   Genes: K645_RS02255
Subsystem: Glycerolipid metabolism

1. Succinate:(acceptor) oxidoreductase, EC 1.3.99.1
   Fumarate + FADH2 → FAD + Succinate + H+  (cytosol)
   Genes: K645_RS00765
Subsystem: Carbon fixation pathways in prokaryotes

1. 2-Oxoglutarate dehydrogenase complex, EC 1.2.1.M9, 1.2.4.2, 1.8.1.4
   NAD + CoA + 2-Oxoglutarate ⇌ NADH + CO2 + Succinyl-CoA  (cytosol)
   Genes: K645_RS02925 or K645_RS00735 or K645_RS02920
Subsystem: superpathway of cytosolic glycolysis (plants), pyruvate dehydrogenase and TCA cycle

1. potassium transport out via proton antiport, EC 2.A.37.-.-
   H+ [extracellular space] + K+ [cytosol] ⇌ H+ [cytosol] + K+ [extracellular space]
   Genes: K645_RS02820 or K645_RS02825
Subsystem: Channel-type facilitator

1. adenylate kinase (Inorganic triphosphate)
   AMP + Triphosphate ⇌ ADP + PPi  (cytosol)
   Genes: K645_RS01070
Subsystem: Nucleotide Metabolism

1. (S)-dihydroorotate:quinone oxidoreductase, EC 1.3.3.1, 1.3.5.2
   S-Dihydroorotate + Ubiquinone-8 → Orotate + Ubiquinol-8  (cytosol)
   Genes: K645_RS02520
Subsystem: superpathway of histidine, purine, and pyrimidine biosynthesis

1. hydrogen-sulfide:NADP+ oxidoreductase, EC 1.8.1.2, 1.8.2.2
   3 H2O + 3 NADP + H2S ⇌ 3 NADPH + 3 H+ + Sulfite  (cytosol)
   Genes: K645_RS01365
2. L-homocysteine hydrogen-sulfide-lyase (deaminating; 2-oxobutanoate-forming), EC 4.4.1.2
   NH3 + H+ + 2-Oxobutyrate + H2S → H2O + Homocysteine  (cytosol)
Subsystem: Sulfur metabolism

1. L-Phenylalanine:2-oxoglutarate aminotransferase, EC 2.6.1.1, 2.6.1.5, 2.6.1.57
   2-Oxoglutarate + L-Phenylalanine ⇌ L-Glutamate + Phenylpyruvate  (cytosol)
   Genes: K645_RS01665 or K645_RS02135
Subsystem: Phenylalanine metabolism

1. copper transport out via proton antiport
   Cu2+ [extracellular space] + H+ [cytosol] → Cu2+ [cytosol] + H+ [extracellular space]
Subsystem: Transport, Outer Membrane

1. Tag O reaction for initiation of teichoic acid
   Phosphate + 2 H+ + UMP + N-Acetyl-D-glucosamine → 2 H2O + UDP-N-acetylglucosamine  (cytosol)
Subsystem: Cell wall biosynthesis

1. acyl-CoA:sn-glycerol-3-phosphate 1-O-acyltransferase, EC 2.3.1.15
   Glycerol-3-phosphate + strcoa → CoA + 1-octadecanoyl-sn-glycerol 3-phosphate  (cytosol)
Subsystem: superpathway of phospholipid biosynthesis I (bacteria)

1. ATP diphosphohydrolase (phosphate-forming), EC 3.6.1.5
   2 Phosphate + 3 H+ + UMP → 2 H2O + UTP  (cytosol)
Subsystem: UTP and CTP dephosphorylation II

1. Nucleoside triphosphate pyrophosphorylase (dttp), EC 3.6.1.-
   PPi + 2 H+ + dTMP → H2O + TTP  (cytosol)
Subsystem: Nucleotide Salvage Pathway

1. heptosyltransferase I (LPS core synthesis), EC 2.4.-.-
   3 H+ + kdo2-lipid a + ADP-L-glycero-D-manno-heptose → ADP + heptosyl-kdo2-lipidA  (cytosol)
2. heptosyltransferase II (LPS core synthesis), EC 2.-.-.-
   ADP-L-glycero-D-manno-heptose + heptosyl-kdo2-lipidA → ADP + heptosyl-heptosyl-kdo2-lipidA  (cytosol)
Subsystem: Lipid A-core biosynthesis (E. coli K-12)

1. acetyl-CoA:acetoacetyl-CoA C-acetyltransferase (thioester-hydrolysing, carboxymethyl-forming), EC 2.3.3.10, 4.1.3.5
   H2O + Acetyl-CoA + Acetoacetyl-CoA → CoA + H+ + HMG-CoA  (cytosol)
Subsystem: Synthesis and degradation of ketone bodies

1. D-arabinose-5-phosphate aldose-ketose-isomerase, EC 5.3.1.13
   D-Ribulose5-phosphate → D-Arabinose5-phosphate  (cytosol)
Subsystem: superpathway of (Kdo)2-lipid A biosynthesis

1. D-Alanine:2-oxoglutarate aminotransferase, EC 2.6.1.21
   Pyruvate + D-Glutamate → 2-Oxoglutarate + D-Alanine  (cytosol)
2. D-AlanineD-Alanine ligase (ADP-forming), EC 6.3.2.4
   ATP + 2 D-Alanine → ADP + Phosphate + H+ + Ala-Ala  (cytosol)
Subsystem: D-Alanine metabolism

1. glycolaldehyde:NAD+ oxidoreductase, EC 1.2.1.21
   H2O + NAD + Glycolaldehyde → NADH + 2 H+ + Glycolate  (cytosol)
2. Glycolate:oxygen 2-oxidoreductase, EC 1.1.3.15
   O2 + Glycolate → H2O2 + Glyoxalate  (cytosol)
Subsystem: Glyoxylate and dicarboxylate metabolism

1. trans-hexaprenyltranstransferase, EC 2.5.1.-, 2.5.1.30
   Isopentenyldiphosphate + all-trans-Hexaprenyl diphosphate → PPi + H+ + all-trans-Heptaprenyl diphosphate  (cytosol)
Subsystem: Teichoic acid biosynthesis

1. Formate-hydrogen lyase
   Formate + H+ → CO2 + H2  (cytosol)
Subsystem: mixed acid fermentation

1. diaminopimelate dehydrogenase
   NADPH + NH3 + 2 H+ + tetrahydrodipicolinate → NADP + meso-2,6-Diaminopimelate  (cytosol)
Subsystem: Threonine and Lysine Metabolism

1. 3-isopropylmalate dehydrogenase
   NAD + 2-Isopropylmalate → NADH + CO2 + 4MOP  (cytosol)
Subsystem: Valine, leucine, and isoleucine metabolism

1. fatty-acid-CoA thioesterase (octadecenoate)
   H2O + Octadecenoyl-CoA → CoA + 2 H+ + octadecenoate  (cytosol)
Subsystem: Cell Envelope Biosynthesis

1. calcium transport in/out via proton antiporter, EC 2.A.19.-.-
   Ca2+ [extracellular space] + H+ [cytosol] → Ca2+ [cytosol] + H+ [extracellular space]
Subsystem: Transport, extracellular

1. L-Aspartate-4-semialdehyde hydro-lyase (adding pyruvate and cyclizing), EC 4.2.1.52
   Pyruvate + L-Aspartate4-semialdehyde → 2 H2O + H+ + Dihydrodipicolinate  (cytosol)
Subsystem: L-lysine biosynthesis I

1. b-ketoacyl synthetase (n-C18:1)
   7 H2O + 15 NADP + 9 CoA + 8 CO2 + octadecenoate → 15 NADPH + Acetyl-CoA + 22 H+ + 8 Malonyl-CoA  (cytosol)
Subsystem: Fatty acid synthesis

1. 4-Hydroxybenzaldehyde:NADP+ oxidoreductase, EC 1.2.1.7
   H2O + NADP + p-Hydroxybenzaldehyde → NADPH + 2 H+ + 4-Hydroxybenzoate  (cytosol)
Subsystem: Toluene degradation

1. nitrous-oxide:NAD+ oxidoreductase, EC 1.7.1.14
   H2O + NAD + Nitrous oxide → NADH + H+ + 2 NO  (cytosol)
2. reduced ferredoxin:dinitrogen oxidoreductase (ATP-hydrolysing), EC 1.18.6.1
   16 ADP + 16 Phosphate + 2 NH3 + 6 H+ + 8 Oxidizedferredoxin + H2 → 16 H2O + 16 ATP + N2 + 8 Reducedferredoxin  (cytosol)
Subsystem: Nitrogen metabolism

1. stearoyl-CoA desaturase (n-C18:0CoA -> n-C18:1CoA)
   2 H2O + NADP + Octadecenoyl-CoA → NADPH + O2 + 2 H+ + strcoa  (cytosol)
Subsystem: Fatty Acid Metabolism

1. L-aspartate 1-carboxy-lyase (beta-alanine-forming), EC 4.1.1.11, 4.1.1.15
   L-Aspartate + H+ → CO2 + beta-Alanine  (cytosol)
Subsystem: beta-Alanine metabolism